One subsystem of AGORA 1.03 Veillonella parvula Te3, DSM 2008, a genome-scale metabolic model of Veillonella parvula Te3, DSM 2008: 28 reactions and 14 genes.

1. 4-amino-4-deoxychorismate synthase, EC 2.6.1.85
   chorismate + L-glutamine → 4-amino-4-deoxychorismate + L-glutamate(1-)  (cytosol)
   Genes: 479436.15.peg.159

2. 4-aminobenzoate synthase, EC 4.1.3.38
   4-amino-4-deoxychorismate → 4-Aminobenzoate + H+ + pyruvate  (cytosol)

3. dihydropteroate synthase
   2-Amino-4-hydroxy-6-hydroxymethyl-7,8-dihydropteridine + 4-Aminobenzoate → Dihydropteroate + H2O  (cytosol)
   Genes: 479436.15.peg.491

4. dihydrofolate synthase, EC 6.3.2.12, 6.3.2.17
   ATP + Dihydropteroate + L-glutamate(1-) → ADP + 7,8-Dihydrofolate + H+ + phosphate  (cytosol)
   Genes: 479436.15.peg.1243 and 479436.15.peg.1243

5. dihydrofolate reductase
   7,8-Dihydrofolate + NADP+ ⇌ Folate + NADPH  (cytosol)
   Genes: 479436.15.peg.1377

6. tetrahydrofolate NAD oxidoreductase
   2 NAD+ + 5,6,7,8-Tetrahydrofolate ⇌ Folate + H+ + 2 NADH  (cytosol)

7. Dihydrofolate Reductase, EC 1.5.1.3
   7,8-Dihydrofolate + H+ + NADPH ⇌ NADP+ + 5,6,7,8-Tetrahydrofolate  (cytosol)
   Genes: 479436.15.peg.1377

8. TetrahydrofolateL-glutamate gamma-ligase (ADP-forming), EC 6.3.2.17
   ATP + L-glutamate(1-) + 5,6,7,8-Tetrahydrofolate → ADP + H+ + phosphate + Tetrahydrofolyl-[Glu](2)  (cytosol)
   Genes: 479436.15.peg.1243 and 479436.15.peg.1243

9. Formate-Tetrahydrofolate Ligase
   ATP + Formate + 5,6,7,8-Tetrahydrofolate → 10-Formyltetrahydrofolate + ADP + phosphate  (cytosol)
   Genes: 479436.15.peg.1281

10. Folylpolyglutamate Synthetase (10Fthf)
   10-Formyltetrahydrofolate + ATP + 4 L-glutamate(1-) → 10-formyltetrahydrofolate-[Glu](5) + ADP + 3 H2O + H+ + phosphate  (cytosol)
   Genes: 479436.15.peg.1243 and 479436.15.peg.1243

11. formyltetrahydrofolate deformylase, EC 3.5.1.10
   10-Formyltetrahydrofolate + H2O → Formate + H+ + 5,6,7,8-Tetrahydrofolate  (cytosol)

12. Methenyltetrahydrofolate Cyclohydrolase, EC 1.5.1.15, 3.5.4.9
   H2O + 5,10-Methenyltetrahydrofolate ⇌ 10-Formyltetrahydrofolate + H+  (cytosol)
   Genes: (479436.15.peg.1508 and 479436.15.peg.1508) or 479436.15.peg.1281

13. dihydropteroate synthase, EC 2.5.1.15
   2-Amino-4-hydroxy-6-hydroxymethyl-7,8-dihydropteridine diphosphate + 4-Aminobenzoate → Dihydropteroate + Diphosphate  (cytosol)
   Genes: 479436.15.peg.491

14. alkaline phosphatase (Dihydroneopterin), EC 3.1.3.1
   7,8-dihydroneopterin 3-triphosphate(4-) + 3 H2O → Dihydroneopterin + 2 H+ + 3 phosphate  (cytosol)

15. dihydroneopterin aldolase
   Dihydroneopterin → 2-Amino-4-hydroxy-6-hydroxymethyl-7,8-dihydropteridine + glycolaldehyde  (cytosol)
   Genes: 479436.15.peg.492

16. 2-amino-4-hydroxy-6-hydroxymethyldihydropteridine diphosphokinase
   2-Amino-4-hydroxy-6-hydroxymethyl-7,8-dihydropteridine + ATP → 2-Amino-4-hydroxy-6-hydroxymethyl-7,8-dihydropteridine diphosphate + AMP + H+  (cytosol)
   Genes: 479436.15.peg.493

17. Meso-diaminopimelate D-dehydrogenase
   meso-2,6-Diaminoheptanedioate + H2O + NADP+ ⇌ H+ + L-2-Amino-6-oxopimelate + NADPH + Ammonium  (cytosol)
   Genes: 479436.15.peg.329

18. Dihydroneopterin triphosphate pyrophosphatase, EC 3.6.1.67
   7,8-dihydroneopterin 3-triphosphate(4-) + H2O → Dihydroneopterin monophosphate + H+ + Diphosphate  (cytosol)

19. Dihydroneopterin monophosphate dephosphorylase, EC 3.6.1, 3.6.1.-
   Dihydroneopterin monophosphate + H2O → Dihydroneopterin + phosphate  (cytosol)

20. Formiminotetrahydrofolate Cyclodeaminase (Ec 4.3.1.4)
   5-Formiminotetrahydrofolate + 2 H+ ⇌ 5,10-Methenyltetrahydrofolate + Ammonium  (cytosol)
   Genes: 479436.15.peg.1280

21. Methylenetetrahydrofolate Dehydrogenase (NADP), EC 1.5.1.5
   5,10-Methylenetetrahydrofolate + NADP+ ⇌ 5,10-Methenyltetrahydrofolate + NADPH  (cytosol)
   Genes: 479436.15.peg.1508 and 479436.15.peg.1508

22. 5-Formethyltetrahydrofolate Cyclo-Ligase, EC 6.3.3.2
   5-formyltetrahydrofolate(2-) + ATP → ADP + 5,10-Methenyltetrahydrofolate + phosphate  (cytosol)
   Genes: 479436.15.peg.594

23. methylenetetrahydrofolate reductase NADPH2
   5-Methyltetrahydrofolate + NADP+ ⇌ 2 H+ + 5,10-Methylenetetrahydrofolate + NADPH  (cytosol)
   Genes: 479436.15.peg.1845

24. 5-Methyltetrahydrofolate:NAD+ Oxidoreductase / Ec:1.5.1.20
   5-Methyltetrahydrofolate + NAD+ ⇌ 2 H+ + 5,10-Methylenetetrahydrofolate + NADH  (cytosol)
   Genes: 479436.15.peg.1845

25. GTP 7, 8-8, 9-Dihydrolase, EC 3.5.4.16
   GTP + H2O → Formamidopyrimidine nucleoside triphosphate  (cytosol)
   Genes: 479436.15.peg.1184 or 479436.15.peg.490

26. Formamidopyrimidine Nucleoside Triphosphate 7, 8-8, 9-Dihydrolase, EC 3.5.4.16
   Formamidopyrimidine nucleoside triphosphate + H2O → 2,5-Diaminopyrimidine nucleoside triphosphate + Formate + H+  (cytosol)
   Genes: 479436.15.peg.1184 or 479436.15.peg.490

27. GTP 7, 8-8, 9-Dihydrolase, EC 3.5.4.16
   2,5-Diaminopyrimidine nucleoside triphosphate → 2,5-Diamino-6-(5-triphosphoryl-3,4-trihydroxy-2-oxopentyl)- amino-4-oxopyrimidine  (cytosol)
   Genes: 479436.15.peg.1184 or 479436.15.peg.490

28. 2-Amino-4-Hydroxy-6- (Erythro-1, 2, 3-Trihydroxypropyl) Dihydropteridine Triphosphate 7, 8-8, 9-Dihydrolase, EC 3.5.4.16
   7,8-dihydroneopterin 3-triphosphate(4-) + H2O → 2,5-Diamino-6-(5-triphosphoryl-3,4-trihydroxy-2-oxopentyl)- amino-4-oxopyrimidine  (cytosol)
   Genes: 479436.15.peg.1184 or 479436.15.peg.490

Genes: 479436.15.peg.159, 479436.15.peg.329, 479436.15.peg.1377, 479436.15.peg.1243, 479436.15.peg.492, 479436.15.peg.491, 479436.15.peg.1280, 479436.15.peg.594, 479436.15.peg.1281, 479436.15.peg.493, 479436.15.peg.1845, 479436.15.peg.1508, 479436.15.peg.1184, 479436.15.peg.490

Subsystem: Folate metabolism